One subsystem of AL1 (cdanielmachado/yeast_36_strains), a genome-scale metabolic model of Saccharomyces cerevisiae S288C: 26 reactions and 10 genes.
The model file names no subsystems; reactions are grouped by the subsystem or pathway that their identifiers have in BiGG, VMH, KEGG or MetaCyc, so a group may be only a fragment of its pathway.

1. L arginine transport in via proton antiport  vacuolar
   L-Arginine [cytosol] + H+ [vacuole] → L-Arginine [vacuole] + H+ [cytosol]
   Genes: VBA2 [YBR293W]

2. L aspartate transport out via proton symport  vacuolar
   L-Aspartate [vacuole] + H+ [vacuole] → L-Aspartate [cytosol] + H+ [cytosol]
   Genes: AVT6 [YER119C]

3. CO2 vacuolar transport
   CO2 [cytosol] ⇌ CO2 [vacuole]

4. Glycogen vacuolar  transport  via autophagy
   Glycogen [cytosol] → Glycogen [vacuole]

5. Glucose transport  vacuolar
   D-Glucose [cytosol] ⇌ D-Glucose [vacuole]

6. L glutamate transport out via proton symport  vacuolar
   L-Glutamate [vacuole] + H+ [vacuole] → L-Glutamate [cytosol] + H+ [cytosol]
   Genes: AVT6 [YER119C]

7. Reduced glutathione via ABC system  vacuolar
   ATP [vacuole] + Reduced glutathione [cytosol] + H2O [vacuole] → ADP [vacuole] + Reduced glutathione [vacuole] + H+ [vacuole] + Phosphate [vacuole]
   Genes: YCF1 [YDR135C]

8. H2O transport  vacuolar
   H2O [cytosol] ⇌ H2O [vacuole]

9. L histidine transport in via proton antiport  vacuolar
   H+ [vacuole] + L-Histidine [cytosol] → H+ [cytosol] + L-Histidine [vacuole]
   Genes: VBA1 [YMR088C] or VBA2 [YBR293W] or VBA3 [YCL069W]

10. L cystine transport via proton symport  vacuolar
   L Cystine [vacuole] + H+ [vacuole] → L Cystine [cytosol] + H+ [cytosol]
   Genes: ERS1 [YCR075C]

11. L lysine transport in via proton antiport  vacuolar
   H+ [vacuole] + L-Lysine [cytosol] → H+ [cytosol] + L-Lysine [vacuole]
   Genes: VBA3 [YCL069W] or VBA2 [YBR293W] or VBA1 [YMR088C]

12. Phosphatidylethanolamine vacuolar transport  yeast specific
   Phosphatidylethanolamine yeast specific [cytosol] ⇌ Phosphatidylethanolamine yeast specific [vacuole]

13. Phosphate vacuolar transport via proton symport
   H+ [cytosol] + Phosphate [cytosol] ⇌ H+ [vacuole] + Phosphate [vacuole]

14. Phosphatidylserine vacuolar transport  yeast specific
   Phosphatidylserine yeast specific [cytosol] ⇌ Phosphatidylserine yeast specific [vacuole]

15. Taurcholate via ABC system  vacuolar
   ATP [vacuole] + H2O [vacuole] + Taurocholic acid [cytosol] → ADP [vacuole] + H+ [vacuole] + Phosphate [vacuole] + Taurocholic acid [vacuole]
   Genes: YBT1 [YLL048C]

16. Trehalose vacuolar transport via proton symport
   H+ [cytosol] + Trehalose [cytosol] ⇌ H+ [vacuole] + Trehalose [vacuole]

17. L asparagine transport in via proton antiport  vacuolar
   L-Asparagine [cytosol] + H+ [vacuole] → L-Asparagine [vacuole] + H+ [cytosol]
   Genes: AVT1 [YJR001W]

18. L asparagine transport out via proton symport  vacuolar
   L-Asparagine [vacuole] + H+ [vacuole] → L-Asparagine [cytosol] + H+ [cytosol]
   Genes: AVT3 [YKL146W] or AVT4 [YNL101W]

19. L glutamine transport in via proton antiport  vacuolar
   L-Glutamine [cytosol] + H+ [vacuole] → L-Glutamine [vacuole] + H+ [cytosol]
   Genes: AVT1 [YJR001W]

20. L glutamine transport out via proton symport  vacuolar
   L-Glutamine [vacuole] + H+ [vacuole] → L-Glutamine [cytosol] + H+ [cytosol]
   Genes: AVT3 [YKL146W] or AVT4 [YNL101W]

21. L isoleucine transport in via proton antiport  vacuolar
   H+ [vacuole] + L-Isoleucine [cytosol] → H+ [cytosol] + L-Isoleucine [vacuole]
   Genes: AVT1 [YJR001W]

22. L isoleucine transport out via proton symport  vacuolar
   H+ [vacuole] + L-Isoleucine [vacuole] → H+ [cytosol] + L-Isoleucine [cytosol]
   Genes: AVT3 [YKL146W] or AVT4 [YNL101W]

23. L leucine transport in via proton antiport  vacuolar
   H+ [vacuole] + L-Leucine [cytosol] → H+ [cytosol] + L-Leucine [vacuole]
   Genes: AVT1 [YJR001W]

24. L leucine transport out via proton symport  vacuolar
   H+ [vacuole] + L-Leucine [vacuole] → H+ [cytosol] + L-Leucine [cytosol]
   Genes: AVT4 [YNL101W] or AVT3 [YKL146W]

25. L tyrosine transport in via proton antiport  vacuolar
   H+ [vacuole] + L-Tyrosine [cytosol] → H+ [cytosol] + L-Tyrosine [vacuole]
   Genes: VBA2 [YBR293W] or AVT1 [YJR001W]

26. L tyrosine transport out via proton symport  vacuolar
   H+ [vacuole] + L-Tyrosine [vacuole] → H+ [cytosol] + L-Tyrosine [cytosol]
   Genes: AVT3 [YKL146W] or AVT4 [YNL101W]

Subsystem: Transport, Vacuolar